One subsystem of KBase model GCF_000511405.1, a genome-scale metabolic model of Paenibacillus larvae subsp. larvae DSM 25430: 3 reactions and 4 genes.
The model file names no subsystems; reactions are grouped by the subsystem or pathway that their identifiers have in BiGG, VMH, KEGG or MetaCyc, so a group may be only a fragment of its pathway.

reaction | equation | compartment | EC | gene rule | PMID
ATP:glycerol 3-phosphotransferase | ATP + Glycerol <-> ADP + H+ + Glycerol-3-phosphate | cytosol | 2.7.1.30 | ERIC2_RS05850 | -
Glycerol:NAD+ oxidoreductase | NAD + Glycerol <-> NADH + H+ + D-Glyceraldehyde | cytosol | 1.1.1.-, 1.1.1.1, 1.1.1.21 | ERIC2_RS12110 | -
D-Glyceraldehyde:NAD+ oxidoreductase | H2O + NAD + D-Glyceraldehyde -> NADH + 2 H+ + Glycerate | cytosol | 1.2.1.3 | ERIC2_RS04745 and ERIC2_RS09790 | -

Subsystem: Glycerolipid metabolism